A KEGG organism pathway
Organism: Stieleria neptunia (Prokaryotes > Bacteria > Planctomycetota > Stieleria)
Derived from the reference map by orthology, which does not show that the pathway is active here.

Reaction sequence 1
Step 1: Acetyl-[acyl-carrier protein] + Malonyl-[acyl-carrier protein] => Acetoacetyl-[acp]. Acetyl-[acyl-carrier protein] + Malonyl-[acyl-carrier protein] <=> Acetoacetyl-[acp] + CO2 + Acyl-carrier protein (R04355, EC 2.3.1.179, 2.3.1.41). Catalysed by 3-oxoacyl-[acyl-carrier-protein] synthase I: Enr13x_55150; 3-oxoacyl-[acyl-carrier-protein] synthase II: fabF_1 (Enr13x_18050), fabF_2 (Enr13x_52630), fabF_3 (Enr13x_63130), fabF_4 (Enr13x_64120), fabF_5 (Enr13x_78060).
Step 2: Acetoacetyl-[acp] => (3R)-3-Hydroxybutanoyl-[acyl-carrier protein]. (3R)-3-Hydroxybutanoyl-[acyl-carrier protein] + NADP+ <=> Acetoacetyl-[acp] + NADPH + H+ (R04533, EC 1.1.1.100). Catalysed by 3-oxoacyl-[acyl-carrier protein] reductase: fabG_1 (Enr13x_02770), fabG_2 (Enr13x_12810), fabG_5 (Enr13x_20870), fabG_6 (Enr13x_21360), fabG_8 (Enr13x_31030), fabG_9 (Enr13x_45320), fabG_10 (Enr13x_57340), fabG_12 (Enr13x_78040).
Step 3: (3R)-3-Hydroxybutanoyl-[acyl-carrier protein] => But-2-enoyl-[acyl-carrier protein]. (3R)-3-Hydroxybutanoyl-[acyl-carrier protein] <=> But-2-enoyl-[acyl-carrier protein] + H2O (R04428, EC 4.2.1.59). Catalysed by 3-hydroxyacyl-[acyl-carrier-protein] dehydratase: fabZ_1 (Enr13x_00240), fabZ_2 (Enr13x_18020), fabZ_3 (Enr13x_18040), fabZ_4 (Enr13x_48370).
Step 4: But-2-enoyl-[acyl-carrier protein] => Butyryl-[acp]. Butyryl-[acp] + NAD+ <=> But-2-enoyl-[acyl-carrier protein] + NADH + H+ (R04429, EC 1.3.1.9). Catalysed by enoyl-[acyl-carrier protein] reductase I: fabI_1 (Enr13x_11830), fabI_2 (Enr13x_48380). Alternatively: Butyryl-[acp] + NADP+ <=> But-2-enoyl-[acyl-carrier protein] + NADPH + H+ (R04430, EC 1.3.1.10, 1.3.1.104). Catalysed by enoyl-[acyl-carrier protein] reductase I: fabI_1, fabI_2; enoyl-[acyl-carrier protein] reductase III: fabL_1 (Enr13x_06110).
Step 5: Butyryl-[acp] + Malonyl-[acyl-carrier protein] => 3-Oxohexanoyl-[acp]. Butyryl-[acp] + Malonyl-[acyl-carrier protein] <=> 3-Oxohexanoyl-[acp] + CO2 + Acyl-carrier protein (R04952, EC 2.3.1.179, 2.3.1.41). Catalysed by 3-oxoacyl-[acyl-carrier-protein] synthase I: Enr13x_55150; 3-oxoacyl-[acyl-carrier-protein] synthase II: fabF_1, fabF_2, fabF_3, fabF_4, fabF_5.
Step 6: 3-Oxohexanoyl-[acp] => (3R)-3-Hydroxyhexanoyl-[acyl-carrier protein]. (3R)-3-Hydroxyhexanoyl-[acyl-carrier protein] + NADP+ <=> 3-Oxohexanoyl-[acp] + NADPH + H+ (R04953, EC 1.1.1.100). Catalysed by 3-oxoacyl-[acyl-carrier protein] reductase: fabG_1, fabG_2, fabG_5, fabG_6, fabG_8, fabG_9, fabG_10, fabG_12.
Step 7: (3R)-3-Hydroxyhexanoyl-[acyl-carrier protein] => trans-Hex-2-enoyl-[acp]. (3R)-3-Hydroxyhexanoyl-[acyl-carrier protein] <=> trans-Hex-2-enoyl-[acp] + H2O (R04954, EC 4.2.1.59). Catalysed by 3-hydroxyacyl-[acyl-carrier-protein] dehydratase: fabZ_1, fabZ_2, fabZ_3, fabZ_4.
Step 8: trans-Hex-2-enoyl-[acp] => Hexanoyl-[acp]. Hexanoyl-[acp] + NAD+ <=> trans-Hex-2-enoyl-[acp] + NADH + H+ (R04955, EC 1.3.1.9). Catalysed by enoyl-[acyl-carrier protein] reductase I: fabI_1, fabI_2. Alternatively: Hexanoyl-[acp] + NADP+ <=> trans-Hex-2-enoyl-[acp] + NADPH + H+ (R04956, EC 1.3.1.10, 1.3.1.104). Catalysed by enoyl-[acyl-carrier protein] reductase I: fabI_1, fabI_2; enoyl-[acyl-carrier protein] reductase III: fabL_1.
Step 9: Hexanoyl-[acp] + Malonyl-[acyl-carrier protein] => 3-Oxooctanoyl-[acp]. Hexanoyl-[acp] + Malonyl-[acyl-carrier protein] <=> 3-Oxooctanoyl-[acp] + CO2 + Acyl-carrier protein (R04957, EC 2.3.1.179, 2.3.1.41). Catalysed by 3-oxoacyl-[acyl-carrier-protein] synthase I: Enr13x_55150; 3-oxoacyl-[acyl-carrier-protein] synthase II: fabF_1, fabF_2, fabF_3, fabF_4, fabF_5.
Step 10: 3-Oxooctanoyl-[acp] => (3R)-3-Hydroxyoctanoyl-[acyl-carrier protein]. (3R)-3-Hydroxyoctanoyl-[acyl-carrier protein] + NADP+ <=> 3-Oxooctanoyl-[acp] + NADPH + H+ (R04536, EC 1.1.1.100). Catalysed by 3-oxoacyl-[acyl-carrier protein] reductase: fabG_1, fabG_2, fabG_5, fabG_6, fabG_8, fabG_9, fabG_10, fabG_12.
Step 11: (3R)-3-Hydroxyoctanoyl-[acyl-carrier protein] => trans-Oct-2-enoyl-[acp]. (3R)-3-Hydroxyoctanoyl-[acyl-carrier protein] <=> trans-Oct-2-enoyl-[acp] + H2O (R04537, EC 4.2.1.59). Catalysed by 3-hydroxyacyl-[acyl-carrier-protein] dehydratase: fabZ_1, fabZ_2, fabZ_3, fabZ_4.
Step 12: trans-Oct-2-enoyl-[acp] => Octanoyl-[acp]. Octanoyl-[acp] + NAD+ <=> trans-Oct-2-enoyl-[acp] + NADH + H+ (R04958, EC 1.3.1.9). Catalysed by enoyl-[acyl-carrier protein] reductase I: fabI_1, fabI_2. Alternatively: Octanoyl-[acp] + NADP+ <=> trans-Oct-2-enoyl-[acp] + NADPH + H+ (R04959, EC 1.3.1.10, 1.3.1.104). Catalysed by enoyl-[acyl-carrier protein] reductase I: fabI_1, fabI_2; enoyl-[acyl-carrier protein] reductase III: fabL_1.
Step 13: Octanoyl-[acp] + Malonyl-[acyl-carrier protein] => 3-Oxodecanoyl-[acp]. Octanoyl-[acp] + Malonyl-[acyl-carrier protein] <=> 3-Oxodecanoyl-[acp] + CO2 + Acyl-carrier protein (R04960, EC 2.3.1.179, 2.3.1.41). Catalysed by 3-oxoacyl-[acyl-carrier-protein] synthase I: Enr13x_55150; 3-oxoacyl-[acyl-carrier-protein] synthase II: fabF_1, fabF_2, fabF_3, fabF_4, fabF_5.
Step 14: 3-Oxodecanoyl-[acp] => (3R)-3-Hydroxydecanoyl-[acyl-carrier protein]. (3R)-3-Hydroxydecanoyl-[acyl-carrier protein] + NADP+ <=> 3-Oxodecanoyl-[acp] + NADPH (R04534, EC 1.1.1.100). Catalysed by 3-oxoacyl-[acyl-carrier protein] reductase: fabG_1, fabG_2, fabG_5, fabG_6, fabG_8, fabG_9, fabG_10, fabG_12.
Step 15: (3R)-3-Hydroxydecanoyl-[acyl-carrier protein] => trans-Dec-2-enoyl-[acp]. (3R)-3-Hydroxydecanoyl-[acyl-carrier protein] <=> trans-Dec-2-enoyl-[acp] + H2O (R04535, EC 4.2.1.59). Catalysed by 3-hydroxyacyl-[acyl-carrier-protein] dehydratase: fabZ_1, fabZ_2, fabZ_3, fabZ_4.
Step 16: trans-Dec-2-enoyl-[acp] => Decanoyl-[acp]. Decanoyl-[acp] + NAD+ <=> trans-Dec-2-enoyl-[acp] + NADH + H+ (R04961, EC 1.3.1.9). Catalysed by enoyl-[acyl-carrier protein] reductase I: fabI_1, fabI_2. Alternatively: Decanoyl-[acp] + NADP+ <=> trans-Dec-2-enoyl-[acp] + NADPH + H+ (R04962, EC 1.3.1.10, 1.3.1.104). Catalysed by enoyl-[acyl-carrier protein] reductase I: fabI_1, fabI_2; enoyl-[acyl-carrier protein] reductase III: fabL_1.
Step 17: Decanoyl-[acp] + Malonyl-[acyl-carrier protein] => 3-Oxododecanoyl-[acp]. Decanoyl-[acp] + Malonyl-[acyl-carrier protein] <=> 3-Oxododecanoyl-[acp] + CO2 + Acyl-carrier protein (R04963, EC 2.3.1.179, 2.3.1.41). Catalysed by 3-oxoacyl-[acyl-carrier-protein] synthase I: Enr13x_55150; 3-oxoacyl-[acyl-carrier-protein] synthase II: fabF_1, fabF_2, fabF_3, fabF_4, fabF_5.
Step 18: 3-Oxododecanoyl-[acp] => (3R)-3-Hydroxydodecanoyl-[acyl-carrier protein]. (3R)-3-Hydroxydodecanoyl-[acyl-carrier protein] + NADP+ <=> 3-Oxododecanoyl-[acp] + NADPH + H+ (R04964, EC 1.1.1.100). Catalysed by 3-oxoacyl-[acyl-carrier protein] reductase: fabG_1, fabG_2, fabG_5, fabG_6, fabG_8, fabG_9, fabG_10, fabG_12.
Step 19: (3R)-3-Hydroxydodecanoyl-[acyl-carrier protein] => trans-Dodec-2-enoyl-[acp]. (3R)-3-Hydroxydodecanoyl-[acyl-carrier protein] <=> trans-Dodec-2-enoyl-[acp] + H2O (R04965, EC 4.2.1.59). Catalysed by 3-hydroxyacyl-[acyl-carrier-protein] dehydratase: fabZ_1, fabZ_2, fabZ_3, fabZ_4.
Step 20: trans-Dodec-2-enoyl-[acp] => Dodecanoyl-[acyl-carrier protein]. Dodecanoyl-[acyl-carrier protein] + NAD+ <=> trans-Dodec-2-enoyl-[acp] + NADH + H+ (R04724, EC 1.3.1.9). Catalysed by enoyl-[acyl-carrier protein] reductase I: fabI_1, fabI_2. Alternatively: Dodecanoyl-[acyl-carrier protein] + NADP+ <=> trans-Dodec-2-enoyl-[acp] + NADPH + H+ (R04725, EC 1.3.1.10, 1.3.1.104). Catalysed by enoyl-[acyl-carrier protein] reductase I: fabI_1, fabI_2; enoyl-[acyl-carrier protein] reductase III: fabL_1.
Step 21: Dodecanoyl-[acyl-carrier protein] + Malonyl-[acyl-carrier protein] => 3-Oxotetradecanoyl-[acp]. Dodecanoyl-[acyl-carrier protein] + Malonyl-[acyl-carrier protein] <=> 3-Oxotetradecanoyl-[acp] + CO2 + Acyl-carrier protein (R04726, EC 2.3.1.179, 2.3.1.41). Catalysed by 3-oxoacyl-[acyl-carrier-protein] synthase I: Enr13x_55150; 3-oxoacyl-[acyl-carrier-protein] synthase II: fabF_1, fabF_2, fabF_3, fabF_4, fabF_5.
Step 22: 3-Oxotetradecanoyl-[acp] => (3R)-3-Hydroxytetradecanoyl-[acyl-carrier protein]. (3R)-3-Hydroxytetradecanoyl-[acyl-carrier protein] + NADP+ <=> 3-Oxotetradecanoyl-[acp] + NADPH + H+ (R04566, EC 1.1.1.100). Catalysed by 3-oxoacyl-[acyl-carrier protein] reductase: fabG_1, fabG_2, fabG_5, fabG_6, fabG_8, fabG_9, fabG_10, fabG_12.
Step 23: (3R)-3-Hydroxytetradecanoyl-[acyl-carrier protein] => trans-Tetradec-2-enoyl-[acp]. (3R)-3-Hydroxytetradecanoyl-[acyl-carrier protein] <=> trans-Tetradec-2-enoyl-[acp] + H2O (R04568, EC 4.2.1.59). Catalysed by 3-hydroxyacyl-[acyl-carrier-protein] dehydratase: fabZ_1, fabZ_2, fabZ_3, fabZ_4.
Step 24: trans-Tetradec-2-enoyl-[acp] => Tetradecanoyl-[acp]. Tetradecanoyl-[acp] + NAD+ <=> trans-Tetradec-2-enoyl-[acp] + NADH + H+ (R04966, EC 1.3.1.9). Catalysed by enoyl-[acyl-carrier protein] reductase I: fabI_1, fabI_2. Alternatively: Tetradecanoyl-[acp] + NADP+ <=> trans-Tetradec-2-enoyl-[acp] + NADPH + H+ (R04967, EC 1.3.1.10, 1.3.1.104). Catalysed by enoyl-[acyl-carrier protein] reductase I: fabI_1, fabI_2; enoyl-[acyl-carrier protein] reductase III: fabL_1.
Step 25: Tetradecanoyl-[acp] + Malonyl-[acyl-carrier protein] => 3-Oxohexadecanoyl-[acp]. Tetradecanoyl-[acp] + Malonyl-[acyl-carrier protein] <=> 3-Oxohexadecanoyl-[acp] + CO2 + Acyl-carrier protein (R04968, EC 2.3.1.179, 2.3.1.41). Catalysed by 3-oxoacyl-[acyl-carrier-protein] synthase I: Enr13x_55150; 3-oxoacyl-[acyl-carrier-protein] synthase II: fabF_1, fabF_2, fabF_3, fabF_4, fabF_5.
Step 26: 3-Oxohexadecanoyl-[acp] => (3R)-3-Hydroxypalmitoyl-[acyl-carrier protein]. (3R)-3-Hydroxypalmitoyl-[acyl-carrier protein] + NADP+ <=> 3-Oxohexadecanoyl-[acp] + NADPH + H+ (R04543, EC 1.1.1.100). Catalysed by 3-oxoacyl-[acyl-carrier protein] reductase: fabG_1, fabG_2, fabG_5, fabG_6, fabG_8, fabG_9, fabG_10, fabG_12.
Step 27: (3R)-3-Hydroxypalmitoyl-[acyl-carrier protein] => trans-Hexadec-2-enoyl-[acp]. (3R)-3-Hydroxypalmitoyl-[acyl-carrier protein] <=> trans-Hexadec-2-enoyl-[acp] + H2O (R04544, EC 4.2.1.59). Catalysed by 3-hydroxyacyl-[acyl-carrier-protein] dehydratase: fabZ_1, fabZ_2, fabZ_3, fabZ_4.
Step 28: trans-Hexadec-2-enoyl-[acp] => Hexadecanoyl-[acp]. Hexadecanoyl-[acp] + NAD+ <=> trans-Hexadec-2-enoyl-[acp] + NADH + H+ (R04969, EC 1.3.1.9). Catalysed by enoyl-[acyl-carrier protein] reductase I: fabI_1, fabI_2. Alternatively: Hexadecanoyl-[acp] + NADP+ <=> trans-Hexadec-2-enoyl-[acp] + NADPH + H+ (R04970, EC 1.3.1.10, 1.3.1.104). Catalysed by enoyl-[acyl-carrier protein] reductase I: fabI_1, fabI_2; enoyl-[acyl-carrier protein] reductase III: fabL_1.

Reaction sequence 2 (genes listed for only part of it)
Step 1: Acetyl-CoA => Malonyl-CoA. ATP + Acetyl-CoA + HCO3- <=> ADP + Orthophosphate + Malonyl-CoA (R00742, EC 6.4.1.2). Catalysed by acetyl-CoA carboxylase, biotin carboxylase subunit: accC (Enr13x_27720); acetyl-CoA carboxylase carboxyl transferase subunit alpha: accA (Enr13x_67120); acetyl-CoA carboxylase carboxyl transferase subunit beta: accD (Enr13x_01380); acetyl-CoA carboxylase biotin carboxyl carrier protein: accB (Enr13x_27730).
Step 2: Malonyl-CoA => Malonyl-[acyl-carrier protein]. Malonyl-CoA + Acyl-carrier protein <=> CoA + Malonyl-[acyl-carrier protein] (R01626, EC 2.3.1.39). Catalysed by [acyl-carrier-protein] S-malonyltransferase: fabD (Enr13x_78030).
Step 3: From the substrate of step 1: Acetyl-CoA => Acetyl-[acyl-carrier protein]. Reaction R01624. No gene is listed for this step.
Step 4: Acetyl-[acyl-carrier protein] + Malonyl-[acyl-carrier protein] => Acetoacetyl-[acp]. Reaction R04355 (Enr13x_55150, fabF_1, fabF_2, fabF_3, fabF_4, fabF_5), as in step 1 of reaction sequence 1.
* Alternative to steps 3-4: Acetyl-CoA + Malonyl-[acyl-carrier protein] => Acetoacetyl-[acp]. Acetyl-CoA + Malonyl-[acyl-carrier protein] <=> Acetoacetyl-[acp] + CoA + CO2 (R10707, EC 2.3.1.180). Catalysed by 3-oxoacyl-[acyl-carrier-protein] synthase III: fabH_1 (Enr13x_16710), fabH1 (Enr13x_61610).

Reaction sequence 3 (genes listed for only part of it)
Step 1: Palmitoyl-CoA => trans-Hexadec-2-enoyl-CoA. Reaction R01279. No gene is listed for this step.
Step 2: trans-Hexadec-2-enoyl-CoA <=> (S)-3-Hydroxyhexadecanoyl-CoA. (S)-3-Hydroxyhexadecanoyl-CoA <=> trans-Hexadec-2-enoyl-CoA + H2O (R04738, EC 4.2.1.17). Catalysed by 3-hydroxyacyl-CoA dehydrogenase / enoyl-CoA hydratase / 3-hydroxybutyryl-CoA epimerase: fadJ (Enr13x_49150); 3-hydroxyacyl-CoA dehydrogenase / enoyl-CoA hydratase / 3-hydroxybutyryl-CoA epimerase / enoyl-CoA isomerase: fadB (Enr13x_44540).
Step 3: (S)-3-Hydroxyhexadecanoyl-CoA <=> 3-Oxopalmitoyl-CoA. (S)-3-Hydroxyhexadecanoyl-CoA + NAD+ <=> 3-Oxopalmitoyl-CoA + NADH + H+ (R04737, EC 1.1.1.35). Catalysed by 3-hydroxyacyl-CoA dehydrogenase / enoyl-CoA hydratase / 3-hydroxybutyryl-CoA epimerase: fadJ; 3-hydroxyacyl-CoA dehydrogenase / enoyl-CoA hydratase / 3-hydroxybutyryl-CoA epimerase / enoyl-CoA isomerase: fadB.
Step 4: 3-Oxopalmitoyl-CoA <=> Tetradecanoyl-CoA + Acetyl-CoA. Tetradecanoyl-CoA + Acetyl-CoA <=> CoA + 3-Oxopalmitoyl-CoA (R03991, EC 2.3.1.16). Catalysed by acetyl-CoA acyltransferase: phbA (Enr13x_49140).
Step 5: Tetradecanoyl-CoA => trans-Tetradec-2-enoyl-CoA. Reaction R03990. No gene is listed for this step.
Step 6: trans-Tetradec-2-enoyl-CoA <=> (S)-3-Hydroxytetradecanoyl-CoA. (S)-3-Hydroxytetradecanoyl-CoA <=> trans-Tetradec-2-enoyl-CoA + H2O (R04740, EC 4.2.1.17). Catalysed by 3-hydroxyacyl-CoA dehydrogenase / enoyl-CoA hydratase / 3-hydroxybutyryl-CoA epimerase: fadJ; 3-hydroxyacyl-CoA dehydrogenase / enoyl-CoA hydratase / 3-hydroxybutyryl-CoA epimerase / enoyl-CoA isomerase: fadB.
Step 7: (S)-3-Hydroxytetradecanoyl-CoA <=> 3-Oxotetradecanoyl-CoA. (S)-3-Hydroxytetradecanoyl-CoA + NAD+ <=> 3-Oxotetradecanoyl-CoA + NADH (R04739, EC 1.1.1.35). Catalysed by 3-hydroxyacyl-CoA dehydrogenase / enoyl-CoA hydratase / 3-hydroxybutyryl-CoA epimerase: fadJ; 3-hydroxyacyl-CoA dehydrogenase / enoyl-CoA hydratase / 3-hydroxybutyryl-CoA epimerase / enoyl-CoA isomerase: fadB.
Step 8: 3-Oxotetradecanoyl-CoA <=> Lauroyl-CoA + Acetyl-CoA. Lauroyl-CoA + Acetyl-CoA <=> CoA + 3-Oxotetradecanoyl-CoA (R03858, EC 2.3.1.16). Catalysed by acetyl-CoA acyltransferase: phbA.
Step 9: Lauroyl-CoA => 2-trans-Dodecenoyl-CoA. Reaction R03857. No gene is listed for this step.
Step 10: 2-trans-Dodecenoyl-CoA <=> (S)-3-Hydroxydodecanoyl-CoA. (S)-3-Hydroxydodecanoyl-CoA <=> 2-trans-Dodecenoyl-CoA + H2O (R04170, EC 4.2.1.17). Catalysed by 3-hydroxyacyl-CoA dehydrogenase / enoyl-CoA hydratase / 3-hydroxybutyryl-CoA epimerase: fadJ; 3-hydroxyacyl-CoA dehydrogenase / enoyl-CoA hydratase / 3-hydroxybutyryl-CoA epimerase / enoyl-CoA isomerase: fadB.
Step 11: (S)-3-Hydroxydodecanoyl-CoA <=> 3-Oxododecanoyl-CoA. (S)-3-Hydroxydodecanoyl-CoA + NAD+ <=> 3-Oxododecanoyl-CoA + NADH + H+ (R04741, EC 1.1.1.35). Catalysed by 3-hydroxyacyl-CoA dehydrogenase / enoyl-CoA hydratase / 3-hydroxybutyryl-CoA epimerase: fadJ; 3-hydroxyacyl-CoA dehydrogenase / enoyl-CoA hydratase / 3-hydroxybutyryl-CoA epimerase / enoyl-CoA isomerase: fadB.
Step 12: 3-Oxododecanoyl-CoA <=> Decanoyl-CoA + Acetyl-CoA. Decanoyl-CoA + Acetyl-CoA <=> CoA + 3-Oxododecanoyl-CoA (R04742, EC 2.3.1.16). Catalysed by acetyl-CoA acyltransferase: phbA.
Step 13: Decanoyl-CoA => trans-Dec-2-enoyl-CoA. Reaction R04754. No gene is listed for this step.
Step 14: trans-Dec-2-enoyl-CoA <=> (S)-Hydroxydecanoyl-CoA. (S)-Hydroxydecanoyl-CoA <=> trans-Dec-2-enoyl-CoA + H2O (R04744, EC 4.2.1.17). Catalysed by 3-hydroxyacyl-CoA dehydrogenase / enoyl-CoA hydratase / 3-hydroxybutyryl-CoA epimerase: fadJ; 3-hydroxyacyl-CoA dehydrogenase / enoyl-CoA hydratase / 3-hydroxybutyryl-CoA epimerase / enoyl-CoA isomerase: fadB.
Step 15: (S)-Hydroxydecanoyl-CoA <=> 3-Oxodecanoyl-CoA. Reaction R04743. No gene is listed for this step.
Step 16: 3-Oxodecanoyl-CoA <=> Octanoyl-CoA + Acetyl-CoA. Octanoyl-CoA + Acetyl-CoA <=> CoA + 3-Oxodecanoyl-CoA (R03778, EC 2.3.1.16). Catalysed by acetyl-CoA acyltransferase: phbA.
Step 17: Octanoyl-CoA => trans-Oct-2-enoyl-CoA. Reaction R03777. No gene is listed for this step.
Step 18: trans-Oct-2-enoyl-CoA <=> (S)-3-Hydroxyoctanoyl-CoA. (S)-3-Hydroxyoctanoyl-CoA <=> trans-Oct-2-enoyl-CoA + H2O (R04746, EC 4.2.1.17). Catalysed by 3-hydroxyacyl-CoA dehydrogenase / enoyl-CoA hydratase / 3-hydroxybutyryl-CoA epimerase: fadJ; 3-hydroxyacyl-CoA dehydrogenase / enoyl-CoA hydratase / 3-hydroxybutyryl-CoA epimerase / enoyl-CoA isomerase: fadB.
Step 19: (S)-3-Hydroxyoctanoyl-CoA <=> 3-Oxooctanoyl-CoA. (S)-3-Hydroxyoctanoyl-CoA + NAD+ <=> 3-Oxooctanoyl-CoA + NADH + H+ (R04745, EC 1.1.1.35). Catalysed by 3-hydroxyacyl-CoA dehydrogenase / enoyl-CoA hydratase / 3-hydroxybutyryl-CoA epimerase: fadJ; 3-hydroxyacyl-CoA dehydrogenase / enoyl-CoA hydratase / 3-hydroxybutyryl-CoA epimerase / enoyl-CoA isomerase: fadB.
Step 20: 3-Oxooctanoyl-CoA <=> Hexanoyl-CoA + Acetyl-CoA. Hexanoyl-CoA + Acetyl-CoA <=> CoA + 3-Oxooctanoyl-CoA (R04747, EC 2.3.1.16). Catalysed by acetyl-CoA acyltransferase: phbA.
Step 21: Hexanoyl-CoA => trans-Hex-2-enoyl-CoA. Reaction R04751. No gene is listed for this step.
Step 22: trans-Hex-2-enoyl-CoA <=> (S)-Hydroxyhexanoyl-CoA. (S)-Hydroxyhexanoyl-CoA <=> trans-Hex-2-enoyl-CoA + H2O (R04749, EC 4.2.1.17). Catalysed by 3-hydroxyacyl-CoA dehydrogenase / enoyl-CoA hydratase / 3-hydroxybutyryl-CoA epimerase: fadJ; 3-hydroxyacyl-CoA dehydrogenase / enoyl-CoA hydratase / 3-hydroxybutyryl-CoA epimerase / enoyl-CoA isomerase: fadB.
Step 23: (S)-Hydroxyhexanoyl-CoA <=> 3-Oxohexanoyl-CoA. (S)-Hydroxyhexanoyl-CoA + NAD+ <=> 3-Oxohexanoyl-CoA + NADH + H+ (R04748, EC 1.1.1.35). Catalysed by 3-hydroxyacyl-CoA dehydrogenase / enoyl-CoA hydratase / 3-hydroxybutyryl-CoA epimerase: fadJ; 3-hydroxyacyl-CoA dehydrogenase / enoyl-CoA hydratase / 3-hydroxybutyryl-CoA epimerase / enoyl-CoA isomerase: fadB.
Step 24: 3-Oxohexanoyl-CoA <=> Butanoyl-CoA + Acetyl-CoA. Acetyl-CoA + Butanoyl-CoA <=> CoA + 3-Oxohexanoyl-CoA (R01177, EC 2.3.1.16, 2.3.1.9). Catalysed by acetyl-CoA C-acetyltransferase: bktB (Enr13x_12830); acetyl-CoA acyltransferase: phbA.
Step 25: Butanoyl-CoA <=> Crotonoyl-CoA. Reaction R01175. No gene is listed for this step.
Step 26: Crotonoyl-CoA <=> (S)-3-Hydroxybutanoyl-CoA. (S)-3-Hydroxybutanoyl-CoA <=> Crotonoyl-CoA + H2O (R03026, EC 4.2.1.17). Catalysed by 3-hydroxyacyl-CoA dehydrogenase / enoyl-CoA hydratase / 3-hydroxybutyryl-CoA epimerase: fadJ; 3-hydroxyacyl-CoA dehydrogenase / enoyl-CoA hydratase / 3-hydroxybutyryl-CoA epimerase / enoyl-CoA isomerase: fadB.
Step 27: (S)-3-Hydroxybutanoyl-CoA <=> Acetoacetyl-CoA. (S)-3-Hydroxybutanoyl-CoA + NAD+ <=> Acetoacetyl-CoA + NADH + H+ (R01975, EC 1.1.1.35). Catalysed by 3-hydroxyacyl-CoA dehydrogenase / enoyl-CoA hydratase / 3-hydroxybutyryl-CoA epimerase: fadJ; 3-hydroxyacyl-CoA dehydrogenase / enoyl-CoA hydratase / 3-hydroxybutyryl-CoA epimerase / enoyl-CoA isomerase: fadB.
Step 28: Acetoacetyl-CoA <=> Acetyl-CoA. 2 Acetyl-CoA <=> CoA + Acetoacetyl-CoA (R00238, EC 2.3.1.16, 2.3.1.9). Catalysed by acetyl-CoA C-acetyltransferase: bktB; acetyl-CoA acyltransferase: phbA.

Further reactions
* Hexadecanoic acid => Palmitoyl-CoA. ATP + Hexadecanoic acid + CoA <=> AMP + Palmitoyl-CoA + Diphosphate (R01280, EC 6.2.1.3). Catalysed by long-chain-fatty-acid---CoA ligase: lcfB_2 (Enr13x_33520), lcfB_5 (Enr13x_49130).
* Hexadecanoyl-[acp] => 3-Oxostearoyl-[acp]. Hexadecanoyl-[acp] + Malonyl-[acyl-carrier protein] <=> 3-Oxostearoyl-[acp] + Acyl-carrier protein + CO2 (R07762, EC 2.3.1.179, 2.3.1.41). Catalysed by 3-oxoacyl-[acyl-carrier-protein] synthase I: Enr13x_55150; 3-oxoacyl-[acyl-carrier-protein] synthase II: fabF_1, fabF_2, fabF_3, fabF_4, fabF_5.
* 3-Oxostearoyl-[acp] => (3R)-3-Hydroxyoctadecanoyl-[acyl-carrier protein]. 3-Oxostearoyl-[acp] + NADPH + H+ <=> (3R)-3-Hydroxyoctadecanoyl-[acyl-carrier protein] + NADP+ (R07763, EC 1.1.1.100). Catalysed by 3-oxoacyl-[acyl-carrier protein] reductase: fabG_1, fabG_2, fabG_5, fabG_6, fabG_8, fabG_9, fabG_10, fabG_12.
* (3R)-3-Hydroxyoctadecanoyl-[acyl-carrier protein] => (2E)-Octadecenoyl-[acp]. (3R)-3-Hydroxyoctadecanoyl-[acyl-carrier protein] <=> (2E)-Octadecenoyl-[acp] + H2O (R07764, EC 2.3.1.-, 4.2.1.-). Catalysed by 3-hydroxyacyl-[acyl-carrier-protein] dehydratase: fabZ_1, fabZ_2, fabZ_3, fabZ_4.
* (2E)-Octadecenoyl-[acp] => Octadecanoyl-[acyl-carrier protein]. (2E)-Octadecenoyl-[acp] + NADH + H+ <=> Octadecanoyl-[acyl-carrier protein] + NAD+ (R07765, EC 1.3.1.9). Catalysed by enoyl-[acyl-carrier protein] reductase I: fabI_1, fabI_2.

Name of this pathway: Fatty acid metabolism - Stieleria neptunia
KEGG pathway snep01212
Class: Pathway map

Modules complete in this genome
* beta-Oxidation, acyl-CoA synthesis (M00086)
* Fatty acid biosynthesis, initiation (M00082)
* Fatty acid biosynthesis, elongation (M00083)
